Path2Models BMID000000141078: Linoleic acid metabolism
Organism: Sanguibacter keddieii (strain ATCC 51767 / DSM 10542 / NCFB 3025 / ST-74)
1 reaction and 1 gene.
The model assigns no subsystems; reactions are grouped by the KEGG pathway of their KEGG reaction, so a group may be only a fragment of its pathway. Arrows are two-way because the pipeline did not curate directions.

1. Linoleoyl-CoA,hydrogen-donor:oxygen oxidoreductase (MNXR60361_i), EC 1.14.19.-, 1.14.19.3
   2 H2O + gamma-linolenate + an oxidized electron acceptor <=> AH2 + linoleate + dioxygen  (intracellular)
   Genes: MetaCyc_GHD3_3039_MONOMER